Path2Models BMID000000140287: Ascorbate and aldarate metabolism
Organism: Saccharomonospora viridis (strain ATCC 15386 / DSM 43017 / JCM 3036 / NBRC 12207 / P101)
3 reactions and 2 genes.
The model assigns no subsystems; reactions are grouped by the KEGG pathway of their KEGG reaction, so a group may be only a fragment of its pathway. Arrows are two-way because the pipeline did not curate directions.

reaction | equation | compartment | EC | gene rule | PMID
UDP-glucose:NAD+ 6-oxidoreductase | H2O + UDP-D-glucose(2-) + 2 NAD(+) <-> 3 H(+) + 2 NADH(2-) + UDP-alpha-D-glucuronate(3-) | intracellular | 1.1.1.22 | Svir_11200 | -
L-gulono-1,4-lactone:oxygen 2-oxidoreductase | dioxygen + L-gulono-1,4-lactone <-> hydrogen peroxide + L-xylo-hex-3-ulono-1,4-lactone | intracellular | 1.1.3.24, 1.1.3.8 | Svir_00510 | -
R00647 | H(+) + ascorbate <-> L-xylo-hex-3-ulono-1,4-lactone | intracellular | 1.1.3.8 | Svir_00510 | -